Lactobacillus amylophilus DSM 20533 = JCM 1125 (Tjmoutinho/Lactobacillus): Reactions with no subsystem (part 2 of 2)
Organism: Amylolactobacillus amylophilus DSM 20533 = JCM 1125
220 reactions and 160 genes.

104. formaldehyde:NAD+ oxidoreductase (mycothiol-formylating), EC 1.2.1.-, 1.2.1.66
   NAD + Formaldehyde + Mycothiol ⇌ NADH + H+ + S-Formylmycothiol  (cytosol)
   Genes: 1423721_._7_._peg_._745

105. aminopeptidase, EC 3.4.13.18
   H2O + Ala-Leu → L-Alanine + L-Leucine  (cytosol)
   Genes: 1423721_._7_._peg_._1271 or 1423721_._7_._peg_._163

106. isotetradecanoyl-lipoteichoic acid synthesis (n=24), linked, unsubstituted, EC 2.7.8.12
   24 CDPglycerol + Diglucosyl-1,2 diisotetradecanoylglycerol ⇌ 24 CMP + 24 H+ + Isotetradecanoyllipoteichoic acid (n=24), linked, unsubstituted  (cytosol)
   Genes: 1423721_._7_._peg_._1223

107. isotetradecanoyl-lipoteichoic acid synthesis (n=24), linked, glucose substituted, EC 2.4.1.52
   24 UDP-glucose + Isotetradecanoyllipoteichoic acid (n=24), linked, unsubstituted ⇌ 24 UDP + Isotetradecanoyllipoteichoic acid (n=24), linked, glucose substituted  (cytosol)
   Genes: 1423721_._7_._peg_._1226

108. Secondary_alcohol:NAD+ oxidoreductase, EC 1.1.1.1
   NAD + Secondary alcohol ⇌ NADH + H+ + Ketone  (cytosol)
   Genes: 1423721_._7_._peg_._57

109. Protein biosynthesis
   → Protein biosynthesis  (cytosol)
   Genes: (1423721_._7_._peg_._1658 or 1423721_._7_._peg_._18) and (1423721_._7_._peg_._1659 or 1423721_._7_._peg_._19) and (1423721_._7_._peg_._1666 or 1423721_._7_._peg_._26) and (1423721_._7_._peg_._1670 or 1423721_._7_._peg_._33) and (1423721_._7_._peg_._1671 or 1423721_._7_._peg_._34) and (1423721_._7_._peg_._180 or 1423721_._7_._peg_._354 or 1423721_._7_._peg_._424) and (1423721_._7_._peg_._186 or 1423721_._7_._peg_._226) and (1423721_._7_._peg_._256 or 1423721_._7_._peg_._461) and 1423721_._7_._peg_._119 and 1423721_._7_._peg_._1212 and 1423721_._7_._peg_._1243 and 1423721_._7_._peg_._1244 and 1423721_._7_._peg_._1245 and 1423721_._7_._peg_._125 and 1423721_._7_._peg_._140 and 1423721_._7_._peg_._146 and 1423721_._7_._peg_._1486 and 1423721_._7_._peg_._1490 and 1423721_._7_._peg_._1514 and 1423721_._7_._peg_._1544 and 1423721_._7_._peg_._1545 and 1423721_._7_._peg_._1554 and 1423721_._7_._peg_._1564 and 1423721_._7_._peg_._1633 and 1423721_._7_._peg_._164 and 1423721_._7_._peg_._165 and 1423721_._7_._peg_._187 and 1423721_._7_._peg_._214 and 1423721_._7_._peg_._215 and 1423721_._7_._peg_._217 and 1423721_._7_._peg_._250 and 1423721_._7_._peg_._308 and 1423721_._7_._peg_._347 and 1423721_._7_._peg_._350 and 1423721_._7_._peg_._365 and 1423721_._7_._peg_._366 and 1423721_._7_._peg_._433 and 1423721_._7_._peg_._434 and 1423721_._7_._peg_._447 and 1423721_._7_._peg_._449 and 1423721_._7_._peg_._450 and 1423721_._7_._peg_._451 and 1423721_._7_._peg_._455 and 1423721_._7_._peg_._456 and 1423721_._7_._peg_._457 and 1423721_._7_._peg_._458 and 1423721_._7_._peg_._459 and 1423721_._7_._peg_._460 and 1423721_._7_._peg_._462 and 1423721_._7_._peg_._463 and 1423721_._7_._peg_._464 and 1423721_._7_._peg_._465 and 1423721_._7_._peg_._466 and 1423721_._7_._peg_._467 and 1423721_._7_._peg_._468 and 1423721_._7_._peg_._469 and 1423721_._7_._peg_._470 and 1423721_._7_._peg_._471 and 1423721_._7_._peg_._472 and 1423721_._7_._peg_._473 and 1423721_._7_._peg_._474 and 1423721_._7_._peg_._475 and 1423721_._7_._peg_._479 and 1423721_._7_._peg_._480 and 1423721_._7_._peg_._485 and 1423721_._7_._peg_._504 and 1423721_._7_._peg_._529 and 1423721_._7_._peg_._543 and 1423721_._7_._peg_._569 and 1423721_._7_._peg_._809 and 1423721_._7_._peg_._812 and 1423721_._7_._peg_._814 and 1423721_._7_._peg_._821 and 1423721_._7_._peg_._98

110. CDP-diacylglycerol synthetase (n-C16:1), EC 2.7.7.41
   CTP + 1,2-dihexadec-9-enoyl-sn-glycerol 3-phosphate ⇌ PPi + H+ + CDP-1,2-dihexadec-9-enoylglycerol  (cytosol)
   Genes: 1423721_._7_._peg_._83

111. anteisopentadecanoyl-phosphatidate cytidylyltransferase, EC 2.7.7.41
   CTP + 1,2-dianteisopentadecanoyl-sn-glycerol 3-phosphate ⇌ PPi + H+ + CDP-1,2-dianteisopentadecanoylglycerol  (cytosol)
   Genes: 1423721_._7_._peg_._83

112. UDPglucosamine 4-epimerase, EC 5.1.3.16
   UDP-glucosamine ⇌ UDP-galactosamine  (cytosol)
   Genes: 1423721_._7_._peg_._1216

113. Arbutin 6-phosphate glucohydrolase, EC 3.2.1.86
   H2O + Arbutin-6P ⇌ D-glucose-6-phosphate + Quinol  (cytosol)
   Genes: 1423721_._7_._peg_._518 or 1423721_._7_._peg_._533 or 1423721_._7_._peg_._534 or 1423721_._7_._peg_._535 or 1423721_._7_._peg_._537

114. D-glucose-6-phosphate aldose-ketose-isomerase, EC 5.3.1.9
   D-glucose-6-phosphate ⇌ D-fructose-6-phosphate  (cytosol)
   Genes: 1423721_._7_._peg_._1448

115. ITP:D-fructose-6-phosphate 1-phosphotransferase, EC 2.7.1.11
   ITP + D-fructose-6-phosphate ⇌ H+ + IDP + D-fructose-1,6-bisphosphate  (cytosol)
   Genes: 1423721_._7_._peg_._1174

116. UTP:D-fructose-6-phosphate 1-phosphotransferase, EC 2.7.1.11
   UTP + D-fructose-6-phosphate ⇌ UDP + H+ + D-fructose-1,6-bisphosphate  (cytosol)
   Genes: 1423721_._7_._peg_._1174

117. ADP:D-fructose-6-phosphate 1-phosphotransferase, EC 2.7.1.146
   ADP + D-fructose-6-phosphate ⇌ AMP + 2 H+ + D-fructose-1,6-bisphosphate  (cytosol)
   Genes: 1423721_._7_._peg_._931

118. CTP:D-fructose-6-phosphate 1-phosphotransferase, EC 2.7.1.11
   CTP + D-fructose-6-phosphate ⇌ H+ + CDP + D-fructose-1,6-bisphosphate  (cytosol)
   Genes: 1423721_._7_._peg_._1174

119. D-mannose-6-phosphate aldose-ketose-isomerase, EC 5.3.1.8
   D-mannose-6-phosphate ⇌ D-fructose-6-phosphate  (cytosol)
   Genes: 1423721_._7_._peg_._1413

120. 6-phospho-beta-glucosidase
   H2O + Salicin-6P → D-glucose-6-phosphate + Saligenin  (cytosol)
   Genes: 1423721_._7_._peg_._518 or 1423721_._7_._peg_._533 or 1423721_._7_._peg_._534 or 1423721_._7_._peg_._535 or 1423721_._7_._peg_._537

121. ATP:erythritol 4-phosphotransferase, EC 2.7.1.27
   ATP + Phycite ⇌ ADP + D-Erythritol 4-phosphate  (cytosol)
   Genes: 1423721_._7_._peg_._953

122. rxn04132
   H2O + 5-Hydroxyisourate → CO2 + H+ + (R)-Allantoin  (cytosol)

123. anteisopentadecanoyl-lipoteichoic acid synthesis (n=24), linked, unsubstituted, EC 2.7.8.12
   24 CDPglycerol + Diglucosyl-1,2 dianteisopentadecanoylglycerol ⇌ 24 CMP + 24 H+ + Anteisopentadecanoyllipoteichoic acid (n=24), linked, unsubstituted  (cytosol)
   Genes: 1423721_._7_._peg_._1223

124. anteisopentadecanoyl-lipoteichoic acid synthesis (n=24), linked, glucose substituted, EC 2.4.1.52
   24 UDP-glucose + Anteisopentadecanoyllipoteichoic acid (n=24), linked, unsubstituted ⇌ 24 UDP + Anteisopentadecanoyllipoteichoic acid (n=24), linked, glucose substituted  (cytosol)
   Genes: 1423721_._7_._peg_._1226

125. ATP:protein-L-histidine N(pi)-phosphotransferase, EC 2.7.13.1
   ATP + Protein histidine ⇌ ADP + H+ + Protein N-pros-phosphohistidine  (cytosol)
   Genes: 1423721_._7_._peg_._1406

126. CDP-diacylglycerol synthetase (n-C18:1), EC 2.7.7.41
   CTP + 1,2-dioctadec-11-enoyl-sn-glycerol 3-phosphate ⇌ PPi + H+ + CDP-1,2-dioctadec-11-enoylglycerol  (cytosol)
   Genes: 1423721_._7_._peg_._83

127. rxn06750, EC 2.4.99.8
   CMP-N-acetylneuraminate + GM2 ⇌ CMP + H+ + GD2  (cytosol)
   Genes: 1423721_._7_._peg_._156

128. CDP-diacylglycerol synthetase (n-C16:0), EC 2.7.7.41
   CTP + 1,2-dihexadecanoyl-sn-glycerol 3-phosphate ⇌ PPi + H+ + CDP-1,2-dihexadecanoylglycerol  (cytosol)
   Genes: 1423721_._7_._peg_._83

129. PPTT, EC 2.5.1.-, 2.5.1.33
   Isopentenyldiphosphate + pendp → PPi + H+ + all-trans-Hexaprenyl diphosphate  (cytosol)
   Genes: 1423721_._7_._peg_._359

130. trans-hexaprenyltranstransferase, EC 2.5.1.-, 2.5.1.30
   Isopentenyldiphosphate + all-trans-Hexaprenyl diphosphate → PPi + H+ + all-trans-Heptaprenyl diphosphate  (cytosol)
   Genes: 1423721_._7_._peg_._359

131. rxn12008, EC 2.5.1.-
   Isopentenyldiphosphate + all-trans-Heptaprenyl diphosphate → PPi + H+ + Farnesylfarnesylgeraniol  (cytosol)

132. [Protein]-L-serine epimerase, EC 5.1.1.16
   Protein serine ⇌ [Protein]-D-serine  (cytosol)
   Genes: 1423721_._7_._peg_._299

133. ADP:D-ribose-5-phosphate adenylyltransferase, EC 2.7.7.35
   ADP + ribose-5-phosphate ⇌ Phosphate + ADPribose  (cytosol)
   Genes: 1423721_._7_._peg_._1222

134. isopentadecanoyl-lipoteichoic acid synthesis (n=24), linked, unsubstituted, EC 2.7.8.12
   24 CDPglycerol + Diglucosyl-1,2 diisopentadecanoylglycerol ⇌ 24 CMP + 24 H+ + Isopentadecanoyllipoteichoic acid (n=24), linked, unsubstituted  (cytosol)
   Genes: 1423721_._7_._peg_._1223

135. isopentadecanoyl-lipoteichoic acid synthesis (n=24), linked, glucose substituted, EC 2.4.1.52
   24 UDP-glucose + Isopentadecanoyllipoteichoic acid (n=24), linked, unsubstituted ⇌ 24 UDP + Isopentadecanoyllipoteichoic acid (n=24), linked, glucose substituted  (cytosol)
   Genes: 1423721_._7_._peg_._1226

136. CMP-N-acetylneuraminate:alpha-N-acetylneuraminyl-2,3-beta-D-galactoside alpha-2,8-N-acetylneuraminyltransferase, EC 2.4.99.8
   CMP-N-acetylneuraminate + alpha-N-Acetylneuraminyl-2,3-beta-D-galactosyl-R ⇌ CMP + H+ + alpha-N-Acetylneuraminyl-2,8-alpha-N-acetylneuraminyl-2,3-beta-D- galactosyl-R  (cytosol)
   Genes: 1423721_._7_._peg_._156

137. Lysolecithin 2,3-acylmutase, EC 5.4.1.1
   3-Lysolecithin ⇌ 2-Lysolecithin  (cytosol)
   Genes: 1423721_._7_._peg_._1347 or 1423721_._7_._peg_._1391

138. isopentadecanoyl-phosphatidate cytidylyltransferase, EC 2.7.7.41
   CTP + 1,2-diisopentadecanoyl-sn-glycerol 3-phosphate ⇌ PPi + H+ + CDP-1,2-diisopentadecanoylglycerol  (cytosol)
   Genes: 1423721_._7_._peg_._83

139. Dihydrolipoamide:NAD+ oxidoreductase, EC 1.8.1.4
   NAD + Dihydrolipoamide ⇌ NADH + H+ + Lipoamide  (cytosol)
   Genes: 1423721_._7_._peg_._1533 or 1423721_._7_._peg_._617

140. 6-phospho-beta-D-glucosyl-(1->4)-D-glucose 6-phosphoglucohydrolase, EC 3.2.1.86
   H2O + cellobiose 6-phoshate → D-Glucose + D-glucose-6-phosphate  (cytosol)
   Genes: (1423721_._7_._peg_._518 or 1423721_._7_._peg_._533 or 1423721_._7_._peg_._534 or 1423721_._7_._peg_._535 or 1423721_._7_._peg_._537) or (1423721_._7_._peg_._518 or 1423721_._7_._peg_._533 or 1423721_._7_._peg_._534 or 1423721_._7_._peg_._535 or 1423721_._7_._peg_._537)

141. D-glucose aldose-ketose-isomerase, EC 5.3.1.5
   D-Glucose ⇌ D-Fructose  (cytosol)
   Genes: 1423721_._7_._peg_._1448

142. myristoyl-lipoteichoic acid synthesis (n=24), linked, unsubstituted, EC 2.7.8.12
   24 CDPglycerol + Diglucosyl-1,2 dimyristoylglycerol ⇌ 24 CMP + 24 H+ + Myristoyllipoteichoic acid (n=24), linked, unsubstituted  (cytosol)
   Genes: 1423721_._7_._peg_._1223

143. myristoyl-lipoteichoic acid synthesis (n=24), linked, glucose substituted, EC 2.4.1.52
   24 UDP-glucose + Myristoyllipoteichoic acid (n=24), linked, unsubstituted ⇌ 24 UDP + Myristoyllipoteichoic acid (n=24), linked, glucose substituted  (cytosol)
   Genes: 1423721_._7_._peg_._1226

144. Undecaprenyl-diphospho-N-acetylmuramoyl-(N-acetylglucosamine)-, EC 6.3.1.2
   ATP + NH3 + Undecaprenyl-diphospho-N-acetylmuramoyl--N-acetylglucosamine-L-ala-D-glu-meso-2-6-diaminopimeloyl-D-ala-D-ala → ADP + Phosphate + H+ + Undecaprenyl-diphospho-N-acetylmuramoyl-(N-acetylglucosamine)-L-alanyl-D-glutaminyl-meso-2,6-diaminopimeloyl-D-alanyl-D-alanine  (cytosol)
   Genes: 1423721_._7_._peg_._170

145. CDP-glycerol:poly(glycerophosphate) glycerophosphotransferase, EC 2.7.8.12
   45 CDPglycerol + N-Acetyl-beta-D-mannosaminyl-1,4-N-acetyl-D- glucosaminyldiphosphoundecaprenol ⇌ 45 CMP + 45 H+ + Prenol-45n teichoic acid  (cytosol)
   Genes: 1423721_._7_._peg_._1223

146. Poly(glycerol-phosphate) alpha-glucosyltransferase, EC 2.4.1.52
   45 UDP-glucose + Prenol-45n teichoic acid ⇌ 45 UDP + Prenol-45n teichoic acid-glucose substituted  (cytosol)
   Genes: 1423721_._7_._peg_._1226

147. D-alanine-poly(phosphoribitol) ligase, EC 6.1.1.13
   45 ATP + 45 D-Alanine + Prenol-45n teichoic acid → 45 PPi + 45 AMP + 90 H+ + Prenol-45n teichoic acid-alanine substituted  (cytosol)

148. adenylate kinase (Inorganic triphosphate)
   AMP + Triphosphate ⇌ ADP + PPi  (cytosol)
   Genes: 1423721_._7_._peg_._453

149. rxn04133
   H2O + 5-Hydroxyisourate → CO2 + H+ + Allantoin  (cytosol)

150. palmitoyl-lipoteichoic acid synthesis (n=24), linked, unsubstituted, EC 2.7.8.12
   24 CDPglycerol + Diglucosyl-1,2 dipalmitoylglycerol ⇌ 24 CMP + 24 H+ + Palmitoyllipoteichoic acid (n=24), linked, unsubstituted  (cytosol)
   Genes: 1423721_._7_._peg_._1223

151. palmitoyl-lipoteichoic acid synthesis (n=24), linked, glucose substituted, EC 2.4.1.52
   24 UDP-glucose + Palmitoyllipoteichoic acid (n=24), linked, unsubstituted ⇌ 24 UDP + Palmitoyllipoteichoic acid (n=24), linked, glucose substituted  (cytosol)
   Genes: 1423721_._7_._peg_._1226

152. hydrogen peroxide reductase (thioredoxin), EC 1.11.1.-
   H2O2 + trdrd → 2 H2O + trdox  (cytosol)
   Genes: Thioredoxin

153. rxn06759, EC 2.4.99.8
   CMP-N-acetylneuraminate + GM1 ⇌ CMP + H+ + GD1b  (cytosol)
   Genes: 1423721_._7_._peg_._156

154. CDP-diacylglycerol synthetase (n-C14:0), EC 2.7.7.41
   CTP + 1,2-ditetradecanoyl-sn-glycerol 3-phosphate ⇌ PPi + H+ + CDP-1,2-ditetradecanoylglycerol  (cytosol)
   Genes: 1423721_._7_._peg_._83

155. TECA4S
   H2O + 30 UDP-glucose + 30 UDP-N-acetyl-D-galactosamine → 30 UDP + 30 H+ + 30 UMP + tcam  (cytosol)

156. Lysophospholipase L2 (2-acylglycerophosphoethanolamine, n-C18:0), EC 3.1.1.5
   H+ + Glycerophosphoethanolamine + ocdca → H2O + 2-Acyl-sn-glycero-3-phosphoethanolamine (n-C18:0)  (cytosol)

157. Phospholipase A1 (phosphatidylethanolamine, n-C18:0) (periplasm), EC 3.1.1.32
   H+ + ocdca + 2-Acyl-sn-glycero-3-phosphoethanolamine (n-C18:0) → H2O + phosphatidylethanolamine dioctadecanoyl  (cytosol)

158. 2-octaprenyl-6-methoxyphenol hydroxylase
   O2 + 2-Octaprenyl-6-methoxyphenol → H2O + 2-Octaprenyl-6-methoxy-1,4-benzoquinone  (cytosol)

159. 2-octaprenylphenol hydroxylase
   O2 + 2 2-Octaprenylphenol → 2 2-Octaprenyl-6-hydroxyphenol  (cytosol)

160. Lysophospholipase L2 (2-acylglycerophosphoglycerol, n-C18:0), EC 3.1.1.5
   H+ + ocdca + Glycerophosphoglycerol → H2O + 2-Acyl-sn-glycero-3-phosphoglycerol octadecanoyl  (cytosol)

161. Phospholipase A1 (phosphatidylglycerol, n-C18:0) (periplasm), EC 3.1.1.32
   H+ + ocdca + 2-Acyl-sn-glycero-3-phosphoglycerol octadecanoyl → H2O + Phosphatidylglycerol dioctadecanoyl  (cytosol)

162. stearoyl-cardiolipin synthase
   2 Phosphatidylglycerol dioctadecanoyl → Glycerol + Stearoylcardiolipin (B. subtilis)  (cytosol)

163. L-Lactate dehydrogenase (menaquinone), EC 1.1.2.3
   L-Lactate + Menaquinone 8 → Pyruvate + Menaquinol 8  (cytosol)
   Genes: 1423721_._7_._peg_._495

164. 15-methyl-trans-hexa-dec-2-enoyl-ACP:NADP+ oxidoreductase (A-specific), EC 1.3.1.0
   NADPH + H+ + 15-methyl-trans-hexa-dec-2-enoyl-ACP → NADP + 15-methyl-hexa-decanoyl-ACP  (cytosol)

165. 15-methyl-hexa-decanoyl-ACP:[acyl-carrier-protein] transferase, EC 2.3.1.0
   CoA + 2 H+ + 15-methyl-hexa-decanoyl-ACP → fa11coa + ACP  (cytosol)

166. Fatty acid biosynthesis (n-C18:0)
   8 H2O + 16 NADP + 7 CO2 + 7 ACP + Octadecanoyl-ACP → 16 NADPH + 15 H+ + Acetoacetyl-ACP + 7 Malonyl-acyl-carrierprotein-  (cytosol)

167. 8-methyl-decanoyl-ACP:malonyl-[acyl-carrier-protein] C-acyltransferase (decarboxylating), EC 2.3.1.0
   Malonyl-acyl-carrierprotein- + 8-methyl-decanoyl-ACP → CO2 + ACP + 10-methyl-3-oxo-dodecanoyl-ACP  (cytosol)

168. 2-methylbutanoyl-CoA:[acyl-carrier-protein] transferase, EC 2.3.1.0
   2-Methylbutyryl-CoA + ACP → CoA + H+ + 2-methylbutyryl-ACP  (cytosol)

169. 4-methyl-3-oxo-hexanoyl-ACP:malonyl-[acyl-carrier-protein] C-acyltransferase (decarboxylating), EC 2.3.1.0
   Malonyl-acyl-carrierprotein- + 2-methylbutyryl-ACP → CO2 + ACP + 4-methyl-3-oxo-hexanoyl-ACP  (cytosol)

170. 3-methylbutanoyl-CoA:[acyl-carrier-protein] transferase, EC 2.3.1.0
   Isovaleryl-CoA + ACP → CoA + H+ + isovaleryl-ACP  (cytosol)

171. 3-methylbutanoyl-ACP:malonyl-[acyl-carrier-protein] C-acyltransferase (decarboxylating), EC 2.3.1.0
   Malonyl-acyl-carrierprotein- + isovaleryl-ACP → CO2 + ACP + 5-methyl-3-oxo-hexanoyl-ACP  (cytosol)

172. 5-methyl-3-oxo-hexanoyl-ACP:NADP+ oxidoreductase, EC 1.1.1.0
   NADPH + H+ + 5-methyl-3-oxo-hexanoyl-ACP → NADP + 5-methyl-3-hydroxy-hexanoyl-ACP  (cytosol)

173. 5-methyl-3-hydroxy-hexanoyl-ACP hydro-lyase, EC 4.2.1.0
   5-methyl-3-hydroxy-hexanoyl-ACP → H2O + 5-methyl-trans-hex-2-enoyl-ACP  (cytosol)

174. 5-methyl-trans-hex-2-enoyl-ACP:NAD+ oxidoreductase (A-specific), EC 1.3.1.0
   NADH + H+ + 5-methyl-trans-hex-2-enoyl-ACP → NAD + 5-methyl-hexanoyl-ACP  (cytosol)

175. 5-methyl-hexanoyl-ACP:malonyl-[acyl-carrier-protein] C-acyltransferase (decarboxylating), EC 2.3.1.0
   Malonyl-acyl-carrierprotein- + 5-methyl-hexanoyl-ACP → CO2 + ACP + 7-methyl-3-oxo-octanoyl-ACP  (cytosol)

176. 7-methyl-3-oxo-octanoyl-ACP:NADP+ oxidoreductase, EC 1.1.1.0
   NADPH + H+ + 7-methyl-3-oxo-octanoyl-ACP → NADP + 7-methyl-3-hydroxy-octanoyl-ACP  (cytosol)

177. 7-methyl-3-hydroxy-octanoyl-ACP hydro-lyase, EC 4.2.1.0
   7-methyl-3-hydroxy-octanoyl-ACP → H2O + 7-methyl-trans-oct-2-enoyl-ACP  (cytosol)

178. 7-methyl-trans-oct-2-enoyl-ACP:NADP+ oxidoreductase (A-specific), EC 1.3.1.0
   NADPH + H+ + 7-methyl-trans-oct-2-enoyl-ACP → NADP + 7-methyl-octanoyl-ACP  (cytosol)

179. 7-methyl-octanoyl-ACP:malonyl-[acyl-carrier-protein] C-acyltransferase (decarboxylating), EC 2.3.1.0
   Malonyl-acyl-carrierprotein- + 7-methyl-octanoyl-ACP → CO2 + ACP + 9-methyl-3-oxo-decanoyl-ACP  (cytosol)

180. 9-methyl-3-oxo-decanoyl-ACP:NADP+ oxidoreductase, EC 1.1.1.0
   NADPH + H+ + 9-methyl-3-oxo-decanoyl-ACP → NADP + 9-methyl-3-hydroxy-decanoyl-ACP  (cytosol)

181. 9-methyl-3-hydroxy-decanoyl-ACP hydro-lyase, EC 4.2.1.0
   9-methyl-3-hydroxy-decanoyl-ACP → H2O + 9-methyl-trans-dec-2-enoyl-ACP  (cytosol)

182. 9-methyl-trans-dec-2-enoyl-ACP:NADP+ oxidoreductase (A-specific), EC 1.3.1.0
   NADPH + H+ + 9-methyl-trans-dec-2-enoyl-ACP → NADP + 9-methyl-decanoyl-ACP  (cytosol)

183. 9-methyl-decanoyl-ACP:malonyl-[acyl-carrier-protein] C-acyltransferase (decarboxylating), EC 2.3.1.0
   Malonyl-acyl-carrierprotein- + 9-methyl-decanoyl-ACP → CO2 + ACP + 11-methyl-3-oxo-dodecanoyl-ACP  (cytosol)

184. 11-methyl-3-oxo-dodecanoyl-ACP:NADP+ oxidoreductase, EC 1.1.1.0
   NADPH + H+ + 11-methyl-3-oxo-dodecanoyl-ACP → NADP + 11-methyl-3-hydroxy-dodecanoyl-ACP  (cytosol)

185. 11-methyl-3-hydroxy-dodecanoyl-ACP hydro-lyase, EC 4.2.1.0
   11-methyl-3-hydroxy-dodecanoyl-ACP → H2O + 11-methyl-trans-dodec-2-enoyl-ACP  (cytosol)

186. 11-methyl-trans-dodec-2-enoyl-ACP:NADP+ oxidoreductase (A-specific), EC 1.3.1.0
   NADPH + H+ + 11-methyl-trans-dodec-2-enoyl-ACP → NADP + 11-methyl-dodecanoyl-ACP  (cytosol)

187. 11-methyl-dodecanoyl-ACP:malonyl-[acyl-carrier-protein] C-acyltransferase (decarboxylating), EC 2.3.1.0
   Malonyl-acyl-carrierprotein- + 11-methyl-dodecanoyl-ACP → CO2 + ACP + 13-methyl-3-oxo-tetra-decanoyl-ACP  (cytosol)

188. 13-methyl-3-oxo-tetra-decanoyl-ACP:NADP+ oxidoreductase, EC 1.1.1.0
   NADPH + H+ + 13-methyl-3-oxo-tetra-decanoyl-ACP → NADP + 13-methyl-3-hydroxy-tetra-decanoyl-ACP  (cytosol)

189. 13-methyl-3-hydroxy-tetra-decanoyl-ACP hydro-lyase, EC 4.2.1.0
   13-methyl-3-hydroxy-tetra-decanoyl-ACP → H2O + 13-methyl-trans-tetra-dec-2-enoyl-ACP  (cytosol)

190. 13-methyl-trans-tetra-dec-2-enoyl-ACP:NADP+ oxidoreductase (A-specific), EC 1.3.1.0
   NADPH + H+ + 13-methyl-trans-tetra-dec-2-enoyl-ACP → NADP + 13-methyl-tetra-decanoyl-ACP  (cytosol)

191. 13-methyl-tetra-decanoyl-ACP:malonyl-[acyl-carrier-protein] C-acyltransferase (decarboxylating), EC 2.3.1.0
   Malonyl-acyl-carrierprotein- + 13-methyl-tetra-decanoyl-ACP → CO2 + ACP + 15-methyl-3-oxo-hexa-decanoyl-ACP  (cytosol)

192. 15-methyl-3-oxo-hexa-decanoyl-ACP:NADP+ oxidoreductase, EC 1.1.1.0
   NADPH + H+ + 15-methyl-3-oxo-hexa-decanoyl-ACP → NADP + 15-methyl-3-hydroxy-hexa-decanoyl-ACP  (cytosol)

193. 15-methyl-3-hydroxy-hexa-decanoyl-ACP hydro-lyase, EC 4.2.1.0
   15-methyl-3-hydroxy-hexa-decanoyl-ACP → H2O + 15-methyl-trans-hexa-dec-2-enoyl-ACP  (cytosol)

194. 7-methyl-trans-oct-2-enoyl-ACP:NAD+ oxidoreductase (A-specific), EC 1.3.1.0
   NADH + H+ + 7-methyl-trans-oct-2-enoyl-ACP → NAD + 7-methyl-octanoyl-ACP  (cytosol)

195. 4-methyl-3-oxo-hexanoyl-ACP:NADP+ oxidoreductase, EC 1.1.1.0
   NADPH + H+ + 4-methyl-3-oxo-hexanoyl-ACP → NADP + 4-methyl-3-hydroxy-hexanoyl-ACP  (cytosol)

196. 4-methyl-3-hydroxy-hexanoyl-ACP hydro-lyase, EC 4.2.1.0
   4-methyl-3-hydroxy-hexanoyl-ACP → H2O + 4-methyl-trans-hex-2-enoyl-ACP  (cytosol)

197. 4-methyl-trans-hex-2-enoyl-ACP:NAD+ oxidoreductase (A-specific), EC 1.3.1.0
   NADH + H+ + 4-methyl-trans-hex-2-enoyl-ACP → NAD + 4-methyl-hexanoyl-ACP  (cytosol)

198. 4-methyl-hexanoyl-ACP:malonyl-[acyl-carrier-protein] C-acyltransferase (decarboxylating), EC 2.3.1.0
   Malonyl-acyl-carrierprotein- + 4-methyl-hexanoyl-ACP → CO2 + ACP + 6-methyl-3-oxo-octanoyl-ACP  (cytosol)

199. 6-methyl-3-oxo-octanoyl-ACP:NADP+ oxidoreductase, EC 1.1.1.0
   NADPH + H+ + 6-methyl-3-oxo-octanoyl-ACP → NADP + 6-methyl-3-hydroxy-octanoyl-ACP  (cytosol)

200. 6-methyl-3-hydroxy-octanoyl-ACP hydro-lyase, EC 4.2.1.0
   6-methyl-3-hydroxy-octanoyl-ACP → H2O + 6-methyl-trans-oct-2-enoyl-ACP  (cytosol)

201. 6-methyl-trans-oct-2-enoyl-ACP:NAD+ oxidoreductase (A-specific), EC 1.3.1.0
   NADH + H+ + 6-methyl-trans-oct-2-enoyl-ACP → NAD + 6-methyl-octanoyl-ACP  (cytosol)

202. 6-methyl-octanoyl-ACP:malonyl-[acyl-carrier-protein] C-acyltransferase (decarboxylating), EC 2.3.1.0
   Malonyl-acyl-carrierprotein- + 6-methyl-octanoyl-ACP → CO2 + ACP + 8-methyl-3-oxo-decanoyl-ACP  (cytosol)

203. 8-methyl-3-oxo-decanoyl-ACP:NADP+ oxidoreductase, EC 1.1.1.0
   NADPH + H+ + 8-methyl-3-oxo-decanoyl-ACP → NADP + 8-methyl-3-hydroxy-decanoyl-ACP  (cytosol)

204. 8-methyl-3-hydroxy-decanoyl-ACP hydro-lyase, EC 4.2.1.0
   8-methyl-3-hydroxy-decanoyl-ACP → H2O + 8-methyl-trans-dec-2-enoyl-ACP  (cytosol)

205. 8-methyl-trans-dec-2-enoyl-ACP:NADP+ oxidoreductase (A-specific), EC 1.3.1.0
   NADPH + H+ + 8-methyl-trans-dec-2-enoyl-ACP → NADP + 8-methyl-decanoyl-ACP  (cytosol)

206. 10-methyl-3-oxo-dodecanoyl-ACP:NADP+ oxidoreductase, EC 1.1.1.0
   NADPH + H+ + 10-methyl-3-oxo-dodecanoyl-ACP → NADP + 10-methyl-3-hydroxy-dodecanoyl-ACP  (cytosol)

207. 10-methyl-3-hydroxy-dodecanoyl-ACP hydro-lyase, EC 4.2.1.0
   10-methyl-3-hydroxy-dodecanoyl-ACP → H2O + 10-methyl-trans-dodec-2-enoyl-ACP  (cytosol)

208. 10-methyl-trans-dodec-2-enoyl-ACP:NADP+ oxidoreductase (A-specific), EC 1.3.1.0
   NADPH + H+ + 10-methyl-trans-dodec-2-enoyl-ACP → NADP + 10-methyl-dodecanoyl-ACP  (cytosol)

209. 10-methyl-dodecanoyl-ACP:malonyl-[acyl-carrier-protein] C-acyltransferase (decarboxylating), EC 2.3.1.0
   Malonyl-acyl-carrierprotein- + 10-methyl-dodecanoyl-ACP → CO2 + ACP + 12-methyl-3-oxo-tetra-decanoyl-ACP  (cytosol)

210. 12-methyl-3-oxo-tetra-decanoyl-ACP:NADP+ oxidoreductase, EC 1.1.1.0
   NADPH + H+ + 12-methyl-3-oxo-tetra-decanoyl-ACP → NADP + 12-methyl-3-hydroxy-tetra-decanoyl-ACP  (cytosol)

211. 12-methyl-3-hydroxy-tetra-decanoyl-ACP hydro-lyase, EC 4.2.1.0
   12-methyl-3-hydroxy-tetra-decanoyl-ACP → H2O + 12-methyl-trans-tetra-dec-2-enoyl-ACP  (cytosol)

212. 12-methyl-trans-tetra-dec-2-enoyl-ACP:NADP+ oxidoreductase (A-specific), EC 1.3.1.0
   NADPH + H+ + 12-methyl-trans-tetra-dec-2-enoyl-ACP → NADP + 12-methyl-tetra-decanoyl-ACP  (cytosol)

213. 12-methyl-tetra-decanoyl-ACP:malonyl-[acyl-carrier-protein] C-acyltransferase (decarboxylating), EC 2.3.1.0
   Malonyl-acyl-carrierprotein- + 12-methyl-tetra-decanoyl-ACP → CO2 + ACP + 14-methyl-3-oxo-hexa-decanoyl-ACP  (cytosol)

214. 14-methyl-3-oxo-hexa-decanoyl-ACP:NADP+ oxidoreductase, EC 1.1.1.0
   NADPH + H+ + 14-methyl-3-oxo-hexa-decanoyl-ACP → NADP + 14-methyl-3-hydroxy-hexa-decanoyl-ACP  (cytosol)

215. 14-methyl-3-hydroxy-hexa-decanoyl-ACP hydro-lyase, EC 4.2.1.0
   14-methyl-3-hydroxy-hexa-decanoyl-ACP → H2O + 14-methyl-trans-hexa-dec-2-enoyl-ACP  (cytosol)

216. 14-methyl-trans-hexa-dec-2-enoyl-ACP:NADP+ oxidoreductase (A-specific), EC 1.3.1.0
   NADPH + H+ + 14-methyl-trans-hexa-dec-2-enoyl-ACP → NADP + 14-methyl-hexa-decanoyl-ACP  (cytosol)

217. 14-methyl-hexa-decanoyl-ACP:[acyl-carrier-protein] transferase, EC 2.3.1.0
   CoA + 2 H+ + 14-methyl-hexa-decanoyl-ACP → fa12coa + ACP  (cytosol)

218. S-adenosylmethione:2-demethylmenaquinone methyltransferase
   S-Adenosyl-L-methionine + 2-Demethylmenaquinone 8 → S-Adenosyl-homocysteine + H+ + Menaquinone 8  (cytosol)

219. S-adenosylmethione:2-demthylmenaquinone methyltransferase (menaquinone 7)
   S-Adenosyl-homocysteine + H+ + Menaquinone 7 → S-Adenosyl-L-methionine + 2dmmq7  (cytosol)

220. 1,4-dihydroxy-2-naphthoate octaprenyltransferase
   NADH + CO2 + PPi + H+ + 2dmmq7 → NAD + 1-4-Dihydroxy-2-naphthoate + all-trans-Heptaprenyl diphosphate  (cytosol)